oleate biosynthesis I (plants) in an organism or community that the file does not name
Subsystem of 370_genome (pavan-kumar-s/community_modelling), a genome-scale metabolic model of an organism or community that the file does not name. It holds 39 reactions and 5 genes.

1. Butanoate:CoA ligase (AMP-forming), EC 6.2.1.3
   ATP + CoA + Butyrate → H+ + AMP + PPi + Butyryl-CoA  (cytosol)
   Genes: NODE_1_938702_936915 or NODE_1_547696_545921 or NODE_2_264072_262264 or NODE_3_23085_24905

2. Palmitate:CoA ligase (AMP-forming), EC 6.2.1.3
   ATP + CoA + Palmitate → H+ + AMP + PPi + Palmitoyl-CoA  (cytosol)
   Genes: NODE_1_938702_936915 or NODE_1_547696_545921 or NODE_2_264072_262264 or NODE_3_23085_24905

3. FACOAL140(ISO), EC 6.2.1.3
   ATP + CoA + fa1 → AMP + PPi + fa1coa  (cytosol)
   Genes: NODE_1_938702_936915 or NODE_1_547696_545921 or NODE_2_264072_262264 or NODE_3_23085_24905

4. FACOAL150(anteiso), EC 6.2.1.3
   ATP + CoA + fa4 → AMP + PPi + fa4coa  (cytosol)
   Genes: NODE_1_938702_936915 or NODE_1_547696_545921 or NODE_2_264072_262264 or NODE_3_23085_24905

5. FACOAL150(ISO), EC 6.2.1.3
   ATP + CoA + fa3 → AMP + PPi + fa3coa  (cytosol)
   Genes: NODE_1_938702_936915 or NODE_1_547696_545921 or NODE_2_264072_262264 or NODE_3_23085_24905

6. FACOAL160(ISO), EC 6.2.1.3
   ATP + CoA + fa6 → AMP + PPi + fa6coa  (cytosol)
   Genes: NODE_1_938702_936915 or NODE_1_547696_545921 or NODE_2_264072_262264 or NODE_3_23085_24905

7. FACOAL170(anteiso), EC 6.2.1.3
   ATP + CoA + fa12 → AMP + PPi + fa12coa  (cytosol)
   Genes: NODE_1_938702_936915 or NODE_1_547696_545921 or NODE_2_264072_262264 or NODE_3_23085_24905

8. FACOAL170(ISO), EC 6.2.1.3
   ATP + CoA + fa11 → AMP + PPi + fa11coa  (cytosol)
   Genes: NODE_1_938702_936915 or NODE_1_547696_545921 or NODE_2_264072_262264 or NODE_3_23085_24905

9. Dodecanoyl-[acyl-carrier-protein] hydrolase, EC 3.1.2.21
   H2O + Dodecanoyl-ACP → H+ + ACP + ddca  (cytosol)
   Genes: NODE_3_358949_357063

10. acyl-coenzyme A ligase, EC 6.2.1.3
   ATP + CoA + ddca → H+ + AMP + PPi + Lauroyl-CoA  (cytosol)
   Genes: NODE_1_938702_936915 or NODE_1_547696_545921 or NODE_2_264072_262264 or NODE_3_23085_24905

11. fatty-acyl-ACP hydrolase, EC 3.1.2.14
   H2O + Decanoyl-ACP → H+ + ACP + Decanoate  (cytosol)

12. fatty-acid--CoA ligase (decanoate), peroxisomal, EC 6.2.1.3
   ATP + CoA + Decanoate → H+ + AMP + PPi + Decanoyl-CoA  (cytosol)
   Genes: NODE_1_938702_936915 or NODE_1_547696_545921 or NODE_2_264072_262264 or NODE_3_23085_24905

13. fatty-acyl-ACP hydrolase, EC 3.1.2.14
   H2O + Myristoyl-ACP → H+ + ACP + Myristic acid  (cytosol)

14. acyl-coenzyme A ligase, EC 6.2.1.3
   ATP + CoA + Myristic acid → H+ + AMP + PPi + Myristoyl-CoA  (cytosol)
   Genes: NODE_1_938702_936915 or NODE_1_547696_545921 or NODE_2_264072_262264 or NODE_3_23085_24905

15. fatty-acyl-ACP hydrolase, EC 3.1.2.14
   H2O + Octanoyl-ACP → H+ + ACP + octanoate  (cytosol)

16. octanoyl-CoA ligase, EC 6.2.1.3
   ATP + CoA + octanoate → H+ + AMP + PPi + Octanoyl-CoA  (cytosol)
   Genes: NODE_1_938702_936915 or NODE_1_547696_545921 or NODE_2_264072_262264 or NODE_3_23085_24905

17. fatty-acid-CoA ligase (decanoate transport via vectoral Co-A coupling), EC 6.2.1.3
   ATP [cytosol] + CoA [cytosol] + H+ [extracellular space] + Decanoate [extracellular space] → 2 H+ [cytosol] + AMP [cytosol] + PPi [cytosol] + Decanoyl-CoA [cytosol]
   Genes: NODE_1_938702_936915 or NODE_1_547696_545921 or NODE_2_264072_262264 or NODE_3_23085_24905

18. fatty-acid-CoA ligase (dodecanoate transport via vectoral Co-A coupling), EC 6.2.1.3
   ATP [cytosol] + CoA [cytosol] + H+ [extracellular space] + ddca [extracellular space] → 2 H+ [cytosol] + AMP [cytosol] + PPi [cytosol] + Lauroyl-CoA [cytosol]
   Genes: NODE_1_938702_936915 or NODE_1_547696_545921 or NODE_2_264072_262264 or NODE_3_23085_24905

19. fatty-acid-CoA ligase (tetradecanoate transport via vectoral Co-A coupling), EC 6.2.1.3
   ATP [cytosol] + CoA [cytosol] + H+ [extracellular space] + Myristic acid [extracellular space] → 2 H+ [cytosol] + AMP [cytosol] + PPi [cytosol] + Myristoyl-CoA [cytosol]
   Genes: NODE_1_938702_936915 or NODE_1_547696_545921 or NODE_2_264072_262264 or NODE_3_23085_24905

20. fatty-acid-CoA ligase (tetradecenoate transport via vectoral Co-A coupling), EC 6.2.1.3
   ATP [cytosol] + CoA [cytosol] + H+ [extracellular space] + tetradecenoate [extracellular space] → H+ [cytosol] + AMP [cytosol] + PPi [cytosol] + Tetradecenoyl-CoA [cytosol]
   Genes: NODE_1_938702_936915 or NODE_1_547696_545921 or NODE_2_264072_262264 or NODE_3_23085_24905

21. fatty-acid-CoA ligase (hexadecanoate transport via vectoral Co-A coupling), EC 6.2.1.3
   ATP [cytosol] + CoA [cytosol] + H+ [extracellular space] + Palmitate [extracellular space] → 2 H+ [cytosol] + AMP [cytosol] + PPi [cytosol] + Palmitoyl-CoA [cytosol]
   Genes: NODE_1_938702_936915 or NODE_1_547696_545921 or NODE_2_264072_262264 or NODE_3_23085_24905

22. fatty-acid-CoA ligase (hexadecenoate transport via vectoral Co-A coupling), EC 6.2.1.3
   ATP [cytosol] + CoA [cytosol] + H+ [extracellular space] + hexadecenoate [extracellular space] → H+ [cytosol] + AMP [cytosol] + PPi [cytosol] + Hexadecenoyl-CoA [cytosol]
   Genes: NODE_1_938702_936915 or NODE_1_547696_545921 or NODE_2_264072_262264 or NODE_3_23085_24905

23. fatty-acid-CoA ligase (octadecanoate transport via vectoral Co-A coupling), EC 6.2.1.3
   ATP [cytosol] + CoA [cytosol] + H+ [extracellular space] + ocdca [extracellular space] → 2 H+ [cytosol] + AMP [cytosol] + PPi [cytosol] + strcoa [cytosol]
   Genes: NODE_1_938702_936915 or NODE_1_547696_545921 or NODE_2_264072_262264 or NODE_3_23085_24905

24. fatty-acid-CoA ligase (octadecenoate transport via vectoral Co-A coupling), EC 6.2.1.3
   ATP [cytosol] + CoA [cytosol] + H+ [extracellular space] + octadecenoate [extracellular space] → H+ [cytosol] + AMP [cytosol] + PPi [cytosol] + Octadecenoyl-CoA [cytosol]
   Genes: NODE_1_938702_936915 or NODE_1_547696_545921 or NODE_2_264072_262264 or NODE_3_23085_24905

25. fatty-acid-CoA ligase (hexanoate transport via vectoral Co-A coupling), EC 6.2.1.3
   ATP [cytosol] + CoA [cytosol] + H+ [extracellular space] + Hexanoate [extracellular space] → 2 H+ [cytosol] + AMP [cytosol] + PPi [cytosol] + Hexanoyl-CoA [cytosol]
   Genes: NODE_1_938702_936915 or NODE_1_547696_545921 or NODE_2_264072_262264 or NODE_3_23085_24905

26. fatty-acid-CoA ligase (octanoate transport via vectoral Co-A coupling), EC 6.2.1.3
   ATP [cytosol] + CoA [cytosol] + H+ [extracellular space] + octanoate [extracellular space] → 2 H+ [cytosol] + AMP [cytosol] + PPi [cytosol] + Octanoyl-CoA [cytosol]
   Genes: NODE_1_938702_936915 or NODE_1_547696_545921 or NODE_2_264072_262264 or NODE_3_23085_24905

27. fatty-acid--CoA ligase (octadecynoate), EC 6.2.1.3
   ATP + CoA + octadecynoate → AMP + PPi + Octadecynoyl-CoA  (cytosol)
   Genes: NODE_1_938702_936915 or NODE_1_547696_545921 or NODE_2_264072_262264 or NODE_3_23085_24905

28. fatty-acyl-ACP hydrolase, EC 3.1.2.14
   H2O + Octadecanoyl-ACP → H+ + ACP + ocdca  (cytosol)

29. acyl-coenzyme A ligase, EC 6.2.1.3
   ATP + CoA + ocdca → H+ + AMP + PPi + strcoa  (cytosol)
   Genes: NODE_1_938702_936915 or NODE_1_547696_545921 or NODE_2_264072_262264 or NODE_3_23085_24905

30. fatty-acid--CoA ligase (Iso-C16:1), EC 6.2.1.3
   ATP + CoA + Fatty acid (Iso-C16:1) ⇌ H+ + AMP + PPi + Iso-C16:1 CoA  (cytosol)
   Genes: NODE_1_938702_936915 or NODE_1_547696_545921 or NODE_2_264072_262264 or NODE_3_23085_24905

31. fatty-acid--CoA ligase (anteiso-C17:1), EC 6.2.1.3
   ATP + CoA + Fatty acid (Anteiso-C17:1) ⇌ H+ + AMP + PPi + Anteiso-C17:1 CoA  (cytosol)
   Genes: NODE_1_938702_936915 or NODE_1_547696_545921 or NODE_2_264072_262264 or NODE_3_23085_24905

32. fatty-acid--CoA ligase (Iso-C17:1), EC 6.2.1.3
   ATP + CoA + Fatty acid (Iso-C17:1) ⇌ H+ + AMP + PPi + Iso-C17:1 CoA  (cytosol)
   Genes: NODE_1_938702_936915 or NODE_1_547696_545921 or NODE_2_264072_262264 or NODE_3_23085_24905

33. fatty-acid--CoA ligase (Iso-C14:0), EC 6.2.1.3
   ATP + CoA + fa1 → AMP + PPi + Iso-C14:0 CoA  (cytosol)
   Genes: NODE_1_938702_936915 or NODE_1_547696_545921 or NODE_2_264072_262264 or NODE_3_23085_24905

34. fatty-acid--CoA ligase (anteiso-C15:0), EC 6.2.1.3
   ATP + CoA + fa4 → AMP + PPi + Anteiso-C15:0 CoA  (cytosol)
   Genes: NODE_1_938702_936915 or NODE_1_547696_545921 or NODE_2_264072_262264 or NODE_3_23085_24905

35. fatty-acid--CoA ligase (Iso-C15:0), EC 6.2.1.3
   ATP + CoA + fa3 → AMP + PPi + Iso-C15:0 CoA  (cytosol)
   Genes: NODE_1_938702_936915 or NODE_1_547696_545921 or NODE_2_264072_262264 or NODE_3_23085_24905

36. fatty-acid--CoA ligase (Iso-C16:0), EC 6.2.1.3
   ATP + CoA + fa6 → AMP + PPi + Iso-C16:0 CoA  (cytosol)
   Genes: NODE_1_938702_936915 or NODE_1_547696_545921 or NODE_2_264072_262264 or NODE_3_23085_24905

37. fatty-acid--CoA ligase (Iso-C17:0), EC 6.2.1.3
   ATP + CoA + fa11 → AMP + PPi + Iso-C17:0 CoA  (cytosol)
   Genes: NODE_1_938702_936915 or NODE_1_547696_545921 or NODE_2_264072_262264 or NODE_3_23085_24905

38. acyl coa transferase (c18:1(c9)), EC 6.2.1.3
   ATP + CoA + Oleate → H+ + AMP + PPi + cis-octadec-9-enoyl-coa  (cytosol)
   Genes: NODE_1_938702_936915 or NODE_1_547696_545921 or NODE_2_264072_262264 or NODE_3_23085_24905

39. RXN-9548, EC 3.1.2.14
   H2O + Stearoyl-[acyl-carrier protein] → H+ + ACP + ocdca  (cytosol)